One subsystem of akk_GCF_023516715.1 (Zhangjyfree/fast-mic-manuscript), a genome-scale metabolic model of an organism or community that the file does not name: 37 reactions and 12 genes.

- 2-Phospho-D-glycerate ⇌ H2O + Phosphoenolpyruvate in the cytosol. 2-phospho-D-glycerate hydro-lyase (phosphoenolpyruvate-forming) (EC 4.2.1.11), encoded by NZ_JAMGSI010000002_1_110 or NZ_JAMGSI010000002_1_440. KEGG R00658; MetaNetX MNXR97932.
- H+ + ADP + Phosphoenolpyruvate → Pyruvate + ATP in the cytosol. ATP:pyruvate 2-O-phosphotransferase (EC 2.7.1.40), encoded by NZ_JAMGSI010000002_1_963. KEGG R00200; MetaNetX MNXR103371.
- H+ + Phosphoenolpyruvate + GDP → Pyruvate + GTP in the cytosol. GTP:pyruvate 2-O-phosphotransferase (EC 2.7.1.40), encoded by NZ_JAMGSI010000002_1_963. KEGG R00430; MetaNetX MNXR100460.
- H+ + Phosphoenolpyruvate + CDP → Pyruvate + CTP in the cytosol. CTP:pyruvate 2-O-phosphotransferase (EC 2.7.1.40), encoded by NZ_JAMGSI010000002_1_963. KEGG R00572; MetaNetX MNXR103373.
- CTP + D-fructose-6-phosphate → H+ + CDP + D-fructose-1,6-bisphosphate in the cytosol. CTP:D-fructose-6-phosphate 1-phosphotransferase (EC 2.7.1.11), encoded by NZ_JAMGSI010000001_1_273 or NZ_JAMGSI010000001_1_3. KEGG R00767; MetaNetX MNXR106674.
- D-fructose-1,6-bisphosphate ⇌ Glycerone-phosphate + Glyceraldehyde3-phosphate in the cytosol. D-fructose-1,6-bisphosphate D-glyceraldehyde-3-phosphate-lyase (glycerone-phosphate-forming) (EC 4.1.2.13), encoded by NZ_JAMGSI010000002_1_601. KEGG R01068; MetaNetX MNXR99459.
- Glyceraldehyde3-phosphate ⇌ Glycerone-phosphate in the cytosol. D-glyceraldehyde-3-phosphate aldose-ketose-isomerase (EC 5.3.1.1), encoded by NZ_JAMGSI010000002_1_805. KEGG R01015; MetaNetX MNXR104918.
- Sedoheptulose 1,7-bisphosphate ⇌ Glycerone-phosphate + D-Erythrose4-phosphate in the cytosol. Sedoheptulose 1,7-bisphosphate D-glyceraldehyde-3-phosphate-lyase (EC 4.1.2.13), encoded by NZ_JAMGSI010000002_1_601. KEGG R01829; MetaNetX MNXR99461.
- D-fructose-1-phosphate ⇌ Glycerone-phosphate + D-Glyceraldehyde in the cytosol. D-Fructose 1-phosphate D-glyceraldehyde-3-phosphate-lyase (EC 4.1.2.13), encoded by NZ_JAMGSI010000002_1_601. KEGG R02568; MetaNetX MNXR99460.
- 1,6-di-O-phosphonato-beta-D-fructofuranose ⇌ Glycerone-phosphate + Glyceraldehyde3-phosphate in the cytosol. beta-D-fructose-1,6-bisphosphate D-glyceraldehyde-3-phosphate-lyase (glycerone-phosphate-forming) (EC 4.1.2.13), encoded by NZ_JAMGSI010000002_1_601.
- H2O + NADP + Glyceraldehyde3-phosphate → 2 H+ + NADPH + 3-Phosphoglycerate in the cytosol. D-glyceraldehyde 3-phosphate:NADP+ oxidoreductase (EC 1.2.1.9), no gene assigned. KEGG R01058; MetaNetX MNXR106811.
- ATP + 3-Phosphoglycerate ⇌ ADP + 1,3-Bisphospho-D-glycerate in the cytosol. ATP:3-phospho-D-glycerate 1-phosphotransferase (EC 2.7.2.3), encoded by NZ_JAMGSI010000001_1_121. KEGG R01512; MetaNetX MNXR102538.
- Phosphate + NAD + Glyceraldehyde3-phosphate ⇌ H+ + NADH + 1,3-Bisphospho-D-glycerate in the cytosol. D-Glyceraldehyde-3-phosphate:NAD+ oxidoreductase(phosphorylating) (EC 1.2.1.12), encoded by NZ_JAMGSI010000001_1_120. KEGG R01061; MetaNetX MNXR100040.
- 2-Phospho-D-glycerate ⇌ 3-Phosphoglycerate in the cytosol. 2-Phospho-D-glycerate 2,3-phosphomutase (EC 5.4.2.12), encoded by NZ_JAMGSI010000002_1_530 or NZ_JAMGSI010000003_1_108. KEGG R01518; MetaNetX MNXR102547.
- CTP + Sedoheptulose7-phosphate → H+ + CDP + Sedoheptulose 1,7-bisphosphate in the cytosol. CTP:Sedoheptulose 7-phosphate 1-phosphotransferase (EC 2.7.1.11), encoded by NZ_JAMGSI010000001_1_273 or NZ_JAMGSI010000001_1_3.
- CTP + D-Tagatose 6-phosphate → H+ + CDP + D-Tagatose 1,6-biphosphate in the cytosol. CTP:D-Tagatose 6-phosphate 1-phosphotransferase (EC 2.7.1.11), encoded by NZ_JAMGSI010000001_1_273 or NZ_JAMGSI010000001_1_3. KEGG R03237; MetaNetX MNXR108039.
- CTP + 6-O-phosphonato-beta-D-fructofuranose → H+ + CDP + 1,6-di-O-phosphonato-beta-D-fructofuranose in the cytosol. CTP:D-fructose-6-phosphate 1-phosphotransferase (EC 2.7.1.11), encoded by NZ_JAMGSI010000001_1_273 or NZ_JAMGSI010000001_1_3.
- H+ + UDP + Phosphoenolpyruvate → Pyruvate + UTP in the cytosol. UTP:pyruvate 2-O-phosphotransferase (EC 2.7.1.40), encoded by NZ_JAMGSI010000002_1_963. KEGG R00659; MetaNetX MNXR103372.
- UTP + D-fructose-6-phosphate → H+ + UDP + D-fructose-1,6-bisphosphate in the cytosol. UTP:D-fructose-6-phosphate 1-phosphotransferase (EC 2.7.1.11), encoded by NZ_JAMGSI010000001_1_273 or NZ_JAMGSI010000001_1_3. KEGG R00769; MetaNetX MNXR106676.
- UTP + Sedoheptulose7-phosphate → H+ + UDP + Sedoheptulose 1,7-bisphosphate in the cytosol. UTP:Sedoheptulose 7-phosphate 1-phosphotransferase (EC 2.7.1.11), encoded by NZ_JAMGSI010000001_1_273 or NZ_JAMGSI010000001_1_3.
- UTP + D-Tagatose 6-phosphate → H+ + UDP + D-Tagatose 1,6-biphosphate in the cytosol. UTP:D-Tagatose 6-phosphate 1-phosphotransferase (EC 2.7.1.11), encoded by NZ_JAMGSI010000001_1_273 or NZ_JAMGSI010000001_1_3. KEGG R03238; MetaNetX MNXR108040.
- UTP + 6-O-phosphonato-beta-D-fructofuranose → H+ + UDP + 1,6-di-O-phosphonato-beta-D-fructofuranose in the cytosol. UTP:D-fructose-6-phosphate 1-phosphotransferase (EC 2.7.1.11), encoded by NZ_JAMGSI010000001_1_273 or NZ_JAMGSI010000001_1_3.
- H+ + Phosphoenolpyruvate + IDP → Pyruvate + ITP in the cytosol. ITP:pyruvate 2-O-phosphotransferase (EC 2.7.1.40), encoded by NZ_JAMGSI010000002_1_963. KEGG R00724; MetaNetX MNXR103374.
- ITP + D-fructose-6-phosphate → H+ + IDP + D-fructose-1,6-bisphosphate in the cytosol. ITP:D-fructose-6-phosphate 1-phosphotransferase (EC 2.7.1.11), encoded by NZ_JAMGSI010000001_1_273 or NZ_JAMGSI010000001_1_3. KEGG R00770; MetaNetX MNXR106677.
- ITP + Sedoheptulose7-phosphate → H+ + IDP + Sedoheptulose 1,7-bisphosphate in the cytosol. ITP:Sedoheptulose 7-phosphate 1-phosphotransferase (EC 2.7.1.11), encoded by NZ_JAMGSI010000001_1_273 or NZ_JAMGSI010000001_1_3.
- ITP + D-Tagatose 6-phosphate → H+ + IDP + D-Tagatose 1,6-biphosphate in the cytosol. ITP:D-Tagatose 6-phosphate 1-phosphotransferase (EC 2.7.1.11), encoded by NZ_JAMGSI010000001_1_273 or NZ_JAMGSI010000001_1_3. KEGG R03239; MetaNetX MNXR108041.
- ITP + 6-O-phosphonato-beta-D-fructofuranose → H+ + IDP + 1,6-di-O-phosphonato-beta-D-fructofuranose in the cytosol. ITP:D-fructose-6-phosphate 1-phosphotransferase (EC 2.7.1.11), encoded by NZ_JAMGSI010000001_1_273 or NZ_JAMGSI010000001_1_3.
- H+ + Phosphoenolpyruvate + dADP → Pyruvate + dATP in the cytosol. dATP:pyruvate 2-O-phosphotransferase (EC 2.7.1.40), encoded by NZ_JAMGSI010000002_1_963. KEGG R01138; MetaNetX MNXR97145.
- H+ + Phosphoenolpyruvate + dGDP → Pyruvate + dGTP in the cytosol. dGTP:pyruvate 2-O-phosphotransferase (EC 2.7.1.40), encoded by NZ_JAMGSI010000002_1_963. KEGG R01858; MetaNetX MNXR95613.
- H+ + Phosphoenolpyruvate + NDP → Pyruvate + NTP in the cytosol. NTP:pyruvate O2-phosphotransferase (EC 2.7.1.40), encoded by NZ_JAMGSI010000002_1_963. KEGG R02320; MetaNetX MNXR107441.
- ATP + D-fructose-6-phosphate → H+ + ADP + D-fructose-1,6-bisphosphate in the cytosol. ATP:D-fructose-6-phosphate 1-phosphotransferase (EC 2.7.1.11), encoded by NZ_JAMGSI010000001_1_273 or NZ_JAMGSI010000001_1_3. KEGG R00756; MetaNetX MNXR106666.
- PPi + D-fructose-6-phosphate → Phosphate + H+ + D-fructose-1,6-bisphosphate in the cytosol. diphosphate:D-fructose-6-phosphate 1-phosphotransferase (EC 2.7.1.90), encoded by NZ_JAMGSI010000001_1_273 or NZ_JAMGSI010000001_1_486. KEGG R00764; MetaNetX MNXR106672.
- ATP + Sedoheptulose7-phosphate → H+ + ADP + Sedoheptulose 1,7-bisphosphate in the cytosol. ATP:Sedoheptulose 7-phosphate 1-phosphotransferase (EC 2.7.1.11), encoded by NZ_JAMGSI010000001_1_273 or NZ_JAMGSI010000001_1_3. KEGG R01843; MetaNetX MNXR102510.
- ATP + D-Tagatose 6-phosphate → H+ + ADP + D-Tagatose 1,6-biphosphate in the cytosol. ATP:D-tagatose-6-phosphate 1-phosphotransferase (EC 2.7.1.11), encoded by NZ_JAMGSI010000001_1_273 or NZ_JAMGSI010000001_1_3. KEGG R03236; MetaNetX MNXR102509.
- 3-Phospho-D-erythronate ⇌ H2O + Phosphoenol-4-deoxy-3-tetrulosonate in the cytosol. 3-Phospho-D-erythronate hydro-lyase (EC 4.2.1.11), encoded by NZ_JAMGSI010000002_1_110 or NZ_JAMGSI010000002_1_440. KEGG R04206; MetaNetX MNXR108733.
- PPi + 6-O-phosphonato-beta-D-fructofuranose → Phosphate + H+ + 1,6-di-O-phosphonato-beta-D-fructofuranose in the cytosol. diphosphate:beta-D-fructose-6-phosphate 1-phosphotransferase (EC 2.7.1.90), encoded by NZ_JAMGSI010000001_1_273 or NZ_JAMGSI010000001_1_486.
- ATP + 6-O-phosphonato-beta-D-fructofuranose → H+ + ADP + 1,6-di-O-phosphonato-beta-D-fructofuranose in the cytosol. ATP:D-fructose-6-phosphate 1-phosphotransferase (EC 2.7.1.11), encoded by NZ_JAMGSI010000001_1_273 or NZ_JAMGSI010000001_1_3.

Genes: NZ_JAMGSI010000002_1_963, NZ_JAMGSI010000002_1_110, NZ_JAMGSI010000002_1_440, NZ_JAMGSI010000001_1_273, NZ_JAMGSI010000001_1_3, NZ_JAMGSI010000001_1_486, NZ_JAMGSI010000002_1_805, NZ_JAMGSI010000001_1_120, NZ_JAMGSI010000002_1_601, NZ_JAMGSI010000001_1_121, NZ_JAMGSI010000002_1_530, NZ_JAMGSI010000003_1_108

Subsystem: glycolysis IV (plant cytosol)